AGORA2 Campylobacter coli 202 04: Unassigned
Organism: Campylobacter coli 202 04
5 reactions and 4 genes.

- ATP + H+ + Propionate → Propinol adenylate + Diphosphate in the cytosol. Propanoate:CoA ligase (AMP-forming) irreversible, encoded by CCO69_RS06235 or CCO69_RS04250 or WP_002779507.1.
- Propinol adenylate + CoA ⇌ AMP + H+ + Propanoyl-CoA in the cytosol. Propinol Adenylate:Coa Ligase (AMP-Forming) Ec:6.2.1.17 Ec:6.2.1.1, encoded by WP_002779507.1 or CCO69_RS06235 or CCO69_RS04250. MetaNetX MNXR5630.
- ATP + D-glycerate → 3-Phospho-D-glycerate + ADP + H+ in the cytosol. ATP:(R)-Glycerate 3-Phosphotransferase Ec:2.7.1.31, no gene assigned. MetaNetX MNXR2756.
- Isocitrate + NADP+ ⇌ oxalatosuccinate(3-) + H+ + NADPH in the cytosol. Isocitrate:NADP+ Oxidoreductase (Decarboxylating) Ec:1.1.1.42, encoded by CCO69_RS05220. KEGG R01899; MetaNetX MNXR105340.
- oxalatosuccinate(3-) + H+ → 2-Oxoglutarate + CO2 in the cytosol. Oxalosuccinate:NADP+ Oxidoreductase (Decarboxylating) Ec:1.1.1.42, encoded by CCO69_RS05220. KEGG R00268; MetaNetX MNXR105305.